AGORA2 Providencia alcalifaciens RIMD 1656011: Purine synthesis
Organism: Providencia alcalifaciens RIMD 1656011
15 reactions and 13 genes.
Reactions are grouped by the subsystem they have in other AGORA2 strains.

1. adenylsuccinate lyase, EC 4.3.2.2
   N6-(1,2-Dicarboxyethyl)-AMP <=> AMP + Fumarate  (cytoplasm)
   Genes: HMPREF1565_RS13065 or HMPREF1565_RS13065

2. adenylosuccinate lyase, EC 4.3.2.2
   (S)-2-[5-Amino-1-(5-phospho-D-ribosyl)imidazole-4-carboxamido]succinate <=> 5-Amino-1-(5-Phospho-D-ribosyl)imidazole-4-carboxamide + Fumarate  (cytoplasm)
   Genes: HMPREF1565_RS13065

3. Phosphoribosylaminoimidazolecarboxamide Formyltransferase, EC 2.1.2.3
   10-Formyltetrahydrofolate + 5-Amino-1-(5-Phospho-D-ribosyl)imidazole-4-carboxamide <=> 5-Formamido-1-(5-phospho-D-ribosyl)imidazole-4-carboxamide + 5,6,7,8-Tetrahydrofolate  (cytoplasm)
   Genes: HMPREF1565_RS15520

4. IMP Cyclohydrolase, EC 2.1.2.3, 3.5.4.10
   H2O + IMP <=> 5-Formamido-1-(5-phospho-D-ribosyl)imidazole-4-carboxamide  (cytoplasm)
   Genes: HMPREF1565_RS15520

5. 1-(5-Phosphoribosyl)-5-amino-4-imidazolecarboxamide:pyrophosphate phosphoribosyltransferase
   5-Amino-4-imidazolecarboxyamide + 5-Phospho-alpha-D-ribose 1-diphosphate => 5-Amino-1-(5-Phospho-D-ribosyl)imidazole-4-carboxamide + H+ + Diphosphate  (cytoplasm)
   Genes: HMPREF1565_RS11465

6. phosphoribosylaminoimidazole carboxylase (mutase rxn), EC 5.4.99.18
   5-amino-1-(5-phospho-D-ribosyl)imidazole-4-carboxylate <=> 5-phosphoribosyl-5-carboxyaminoimidazole  (cytoplasm)
   Genes: HMPREF1565_RS11295

7. Glutamine Phosphoribosyldiphosphate Amidotransferase, EC 2.4.2.14
   L-glutamine + H2O + 5-Phospho-alpha-D-ribose 1-diphosphate => L-glutamate + Diphosphate + 5-Phospho-beta-D-ribosylamine  (cytoplasm)
   Genes: HMPREF1565_RS12250

8. phosphoribosylglycinamide synthetase, EC 6.3.4.13
   ATP + Glycine + 5-Phospho-beta-D-ribosylamine => ADP + N1-(5-Phospho-D-ribosyl)glycinamide + H+ + phosphate  (cytoplasm)
   Genes: HMPREF1565_RS15525

9. phosphoribosylglycinamide formyltransferase, irreversible, EC 2.1.2.2
   10-Formyltetrahydrofolate + N1-(5-Phospho-D-ribosyl)glycinamide => N2-Formyl-N1-(5-phospho-D-ribosyl)glycinamide + H+ + 5,6,7,8-Tetrahydrofolate  (cytoplasm)
   Genes: HMPREF1565_RS13570

10. Phosphoribosylformylglycinamidine Synthase, EC 6.3.5.3
   ATP + N2-Formyl-N1-(5-phospho-D-ribosyl)glycinamide + L-glutamine + H2O => ADP + 2-(Formamido)-N1-(5-phospho-D-ribosyl)acetamidine + L-glutamate + H+ + phosphate  (cytoplasm)
   Genes: HMPREF1565_RS09600 and HMPREF1565_RS09600

11. phosphoribosylaminoimidazole synthase, EC 6.3.3.1
   ATP + 2-(Formamido)-N1-(5-phospho-D-ribosyl)acetamidine => ADP + 5-amino-1-(5-phospho-D-ribosyl)imidazole + 2 H+ + phosphate  (cytoplasm)
   Genes: HMPREF1565_RS13575

12. phosphoribosylaminoimidazole carboxylase, EC 6.3.4.18
   5-amino-1-(5-phospho-D-ribosyl)imidazole + ATP + Bicarbonate => 5-phosphoribosyl-5-carboxyaminoimidazole + ADP + H+ + phosphate  (cytoplasm)
   Genes: HMPREF1565_RS11300

13. GAR transformylase-T, EC 2.1.2.-
   ATP + Formate + N1-(5-Phospho-D-ribosyl)glycinamide => ADP + N2-Formyl-N1-(5-phospho-D-ribosyl)glycinamide + H+ + phosphate  (cytoplasm)
   Genes: HMPREF1565_RS11715

14. Insosine Kinase, EC 2.7.1.73
   ATP + Inosine => ADP + H+ + IMP  (cytoplasm)
   Genes: HMPREF1565_RS11420

15. phosphoribosylaminoimidazolesuccinocarboxamide synthase, EC 6.3.2.6
   5-amino-1-(5-phospho-D-ribosyl)imidazole-4-carboxylate + L-aspartate + ATP => (S)-2-[5-Amino-1-(5-phospho-D-ribosyl)imidazole-4-carboxamido]succinate + ADP + H+ + phosphate  (cytoplasm)
   Genes: HMPREF1565_RS13635